One subsystem of 1316409.3 (emmamglass/Bacterial_Pathogens_GENRE_Database), a genome-scale metabolic model of Streptococcus sp. HSISB1: 4 reactions and 1 gene.
The model file names no subsystems; reactions are grouped by the subsystem or pathway that their identifiers have in BiGG, VMH, KEGG or MetaCyc, so a group may be only a fragment of its pathway.
The model names genes by KEGG entries, such as edu:LIU_08430. These are probably homologs, not this organism's own genes.

- Glycochenodeoxycholate + H2O <=> Chenodiol + Glycine in the cytosol. Glycochenodeoxycholate amidohydrolase (EC 3.5.1.24), encoded by edu:LIU_08430.
- Glycocholate + H2O <=> Cholate + Glycine in the cytosol. Glycocholate amidohydrolase (EC 3.5.1.24), encoded by edu:LIU_08430.
- Taurocholate + H2O <=> Taurine + Cholate in the cytosol. Taurocholate amidohydrolase (EC 3.5.1.24), encoded by edu:LIU_08430.
- Taurochenodeoxycholate + H2O <=> Taurine + Chenodiol in the cytosol. chenodeoxycholoyltaurine amidohydrolase (EC 3.5.1.24, 3.5.1.74), encoded by edu:LIU_08430.

Subsystem: Primary bile acid biosynthesis